AGORA2 Escherichia coli FRIK1985: Transport, periplasmatic (part 3 of 5)
Organism: Escherichia coli FRIK1985
1140 reactions.

449. Dihydroxyvoriconazole diffusion extracellular to periplasm
   Dihydroxyvoriconazole [extracellular space] <-> Dihydroxyvoriconazole [periplasm]

450. 2-deoxy-D-ribose diffusion extracellular to periplasm
   2-deoxy-D-ribose [extracellular space] <-> 2-deoxy-D-ribose [periplasm]

451. Deoxyribose transport via ABC system, periplasmatic
   ATP [cytosol] + 2-deoxy-D-ribose [periplasm] + Water [cytosol] -> ADP [cytosol] + 2-deoxy-D-ribose [cytosol] + proton [cytosol] + hydrogenphosphate [cytosol]

452. Deoxyuridine diffusion extracellular to periplasm
   Deoxyuridine [extracellular space] <-> Deoxyuridine [periplasm]

453. deoxyuridine transport in via proton symport, periplasmatic
   Deoxyuridine [periplasm] + proton [periplasm] -> Deoxyuridine [cytosol] + proton [cytosol]

454. Dextrorphan O-Glucuronide diffusion extracellular to periplasm
   Dextrorphan O-Glucuronide [extracellular space] <-> Dextrorphan O-Glucuronide [periplasm]

455. Glucuronate transport in via proton symport Dextrorphan O-Glucuronide, periplasmatic
   Dextrorphan O-Glucuronide [periplasm] + proton [periplasm] -> Dextrorphan O-Glucuronide [cytosol] + proton [cytosol]

456. beta-glucuronidase reaction product export Dextrorphan, periplasmatic
   Dextrorphan [cytosol] -> Dextrorphan [periplasm]

457. Dextrorphan diffusion extracellular to periplasm
   Dextrorphan [extracellular space] <-> Dextrorphan [periplasm]

458. Efavirenz Glucuronide diffusion extracellular to periplasm
   Efavirenz Glucuronide [extracellular space] <-> Efavirenz Glucuronide [periplasm]

459. Glucuronate transport in via proton symport Efavirenz Glucuronide, periplasmatic
   Efavirenz Glucuronide [periplasm] + proton [periplasm] -> Efavirenz Glucuronide [cytosol] + proton [cytosol]

460. beta-glucuronidase reaction product export Efavirenz, periplasmatic
   Efavirenz [cytosol] -> Efavirenz [periplasm]

461. Efavirenz diffusion extracellular to periplasm
   Efavirenz [extracellular space] <-> Efavirenz [periplasm]

462. Eltrombopag Glucuronide (M2) diffusion extracellular to periplasm
   Eltrombopag Glucuronide (M2) [extracellular space] <-> Eltrombopag Glucuronide (M2) [periplasm]

463. Glucuronate transport in via proton symport Eltrombopag Glucuronide (M2), periplasmatic
   Eltrombopag Glucuronide (M2) [periplasm] + proton [periplasm] -> Eltrombopag Glucuronide (M2) [cytosol] + proton [cytosol]

464. Eltrombopag M3 (Glucuronide Conjugate) diffusion extracellular to periplasm
   Eltrombopag M3 (Glucuronide Conjugate) [extracellular space] <-> Eltrombopag M3 (Glucuronide Conjugate) [periplasm]

465. Glucuronate transport in via proton symport Eltrombopag M3 (Glucuronide Conjugate), periplasmatic
   Eltrombopag M3 (Glucuronide Conjugate) [periplasm] + proton [periplasm] -> Eltrombopag M3 (Glucuronide Conjugate) [cytosol] + proton [cytosol]

466. Eltrombopag M4 (Glucuronide Conjugate) diffusion extracellular to periplasm
   Eltrombopag M4 (Glucuronide Conjugate) [extracellular space] <-> Eltrombopag M4 (Glucuronide Conjugate) [periplasm]

467. Glucuronate transport in via proton symport Eltrombopag M4 (Glucuronide Conjugate), periplasmatic
   Eltrombopag M4 (Glucuronide Conjugate) [periplasm] + proton [periplasm] -> Eltrombopag M4 (Glucuronide Conjugate) [cytosol] + proton [cytosol]

468. beta-glucuronidase reaction product export Eltrombopag, periplasmatic
   Eltrombopag [cytosol] -> Eltrombopag [periplasm]

469. Eltrombopag diffusion extracellular to periplasm
   Eltrombopag [extracellular space] <-> Eltrombopag [periplasm]

470. 17beta-estradiol 3-glucosiduronic acid diffusion extracellular to periplasm
   17beta-estradiol 3-glucosiduronic acid [extracellular space] <-> 17beta-estradiol 3-glucosiduronic acid [periplasm]

471. Glucuronate transport in via proton symport estradiol-17-glucuronide, periplasmatic
   17beta-estradiol 3-glucosiduronic acid [periplasm] + proton [periplasm] -> 17beta-estradiol 3-glucosiduronic acid [cytosol] + proton [cytosol]

472. beta-glucuronidase reaction product export estradiol, periplasmatic
   Estradiol c [cytosol] -> Estradiol c [periplasm]

473. estradiol diffusion extracellular to periplasm
   Estradiol c [extracellular space] <-> Estradiol c [periplasm]

474. 16-Glucuronide-estriol diffusion extracellular to periplasm
   16-Glucuronide-estriol [extracellular space] <-> 16-Glucuronide-estriol [periplasm]

475. Glucuronate transport in via proton symport estriol-16-glucuronide, periplasmatic
   16-Glucuronide-estriol [periplasm] + proton [periplasm] -> 16-Glucuronide-estriol [cytosol] + proton [cytosol]

476. beta-glucuronidase reaction product export estriol, periplasmatic
   Estriol c [cytosol] -> Estriol c [periplasm]

477. estriol diffusion extracellular to periplasm
   Estriol c [extracellular space] <-> Estriol c [periplasm]

478. estrone 3-glucosiduronic acid diffusion extracellular to periplasm
   estrone 3-glucosiduronic acid [extracellular space] <-> estrone 3-glucosiduronic acid [periplasm]

479. Glucuronate transport in via proton symport Estrone-3-glucuronide, periplasmatic
   estrone 3-glucosiduronic acid [periplasm] + proton [periplasm] -> estrone 3-glucosiduronic acid [cytosol] + proton [cytosol]

480. estrone diffusion extracellular to periplasm
   Estrone cytosol [extracellular space] <-> Estrone cytosol [periplasm]

481. beta-glucuronidase reaction product export estrone, periplasmatic
   Estrone cytosol [cytosol] -> Estrone cytosol [periplasm]

482. etha[c] diffusion extracellular to periplasm
   Ethanolamine [extracellular space] <-> Ethanolamine [periplasm]

483. Ethanolamine transport in via proton symport, periplasmatic
   Ethanolamine [periplasm] + proton [periplasm] -> Ethanolamine [cytosol] + proton [cytosol]

484. ethanesulfonate diffusion extracellular to periplasm
   ethanesulfonate [extracellular space] <-> ethanesulfonate [periplasm]

485. ethanesulfonate transport via ABC system, periplasmatic
   ATP [cytosol] + ethanesulfonate [periplasm] + Water [cytosol] -> ADP [cytosol] + ethanesulfonate [cytosol] + proton [cytosol] + hydrogenphosphate [cytosol]

486. ethanol diffusion extracellular to periplasm
   Ethanol [extracellular space] <-> Ethanol [periplasm]

487. ethanol reversible transport via proton symport, periplasmatic
   Ethanol [periplasm] + proton [periplasm] <-> Ethanol [cytosol] + proton [cytosol]

488. Ezetimibe Glucuronide diffusion extracellular to periplasm
   Ezetimibe Glucuronide [extracellular space] <-> Ezetimibe Glucuronide [periplasm]

489. Glucuronate transport in via proton symport Ezetimibe Glucuronide, periplasmatic
   Ezetimibe Glucuronide [periplasm] + proton [periplasm] -> Ezetimibe Glucuronide [cytosol] + proton [cytosol]

490. beta-glucuronidase reaction product export Ezetimibe, periplasmatic
   Ezetimibe [cytosol] -> Ezetimibe [periplasm]

491. Ezetimibe diffusion extracellular to periplasm
   Ezetimibe [extracellular space] <-> Ezetimibe [periplasm]

492. formaldehyde diffusion extracellular to periplasm
   formaldehyde [extracellular space] <-> formaldehyde [periplasm]

493. Free Diffusion, periplasmatic
   formaldehyde [periplasm] <-> formaldehyde [cytosol]

494. 5-Fluorocytosine diffusion extracellular to periplasm
   5-Fluorocytosine [extracellular space] <-> 5-Fluorocytosine [periplasm]

495. 5-fluorocytosine transport via Faciliated Diffusion, periplasmatic
   5-Fluorocytosine [periplasm] <-> 5-Fluorocytosine [cytosol]

496. Fe2+ diffusion extracellular to periplasm
   Fe2+ [extracellular space] <-> Fe2+ [periplasm]

497. iron (II) transport via ABC system, periplasmatic
   ATP [cytosol] + Fe2+ [periplasm] + Water [cytosol] -> ADP [cytosol] + Fe2+ [cytosol] + proton [cytosol] + hydrogenphosphate [cytosol]

498. Fe3+ diffusion extracellular to periplasm
   Fe3+ [extracellular space] <-> Fe3+ [periplasm]

499. iron (III) transport via ABC system, periplasmatic, EC 3.6.3.30
   ATP [cytosol] + Fe3+ [periplasm] + Water [cytosol] -> ADP [cytosol] + Fe3+ [cytosol] + proton [cytosol] + hydrogenphosphate [cytosol]

500. iron III transport, periplasmatic
   Fe3+ [periplasm] -> Fe3+ [cytosol]

501. Ferrichrome diffusion extracellular to periplasm
   Ferrichrome [extracellular space] <-> Ferrichrome [periplasm]

502. Ferrichrome transport via ABC module, periplasmatic, EC 3.6.3.34
   ATP [cytosol] + Ferrichrome [periplasm] + Water [cytosol] -> ADP [cytosol] + Ferrichrome [cytosol] + proton [cytosol] + hydrogenphosphate [cytosol]

503. Folate secretion, periplasmatic
   Folate [cytosol] -> Folate [periplasm]

504. Folate diffusion extracellular to periplasm
   Folate [extracellular space] <-> Folate [periplasm]

505. Formate diffusion extracellular to periplasm
   Formate [extracellular space] <-> Formate [periplasm]

506. formate transport in via proton symport, periplasmatic
   Formate [periplasm] + proton [periplasm] <-> Formate [cytosol] + proton [cytosol]

507. D-Fructuronate diffusion extracellular to periplasm
   D-Fructuronate [extracellular space] <-> D-Fructuronate [periplasm]

508. D-fructuronate transport via proton symport, reversible, periplasmatic
   D-Fructuronate [periplasm] + proton [periplasm] <-> D-Fructuronate [cytosol] + proton [cytosol]

509. D-Fructose diffusion extracellular to periplasm
   D-Fructose [extracellular space] <-> D-Fructose [periplasm]

510. D-fructose transport via PEP:Pyr PTS, periplasmatic
   D-Fructose [periplasm] + Phosphoenolpyruvate [cytosol] -> D-Fructose 1-phosphate [cytosol] + Pyruvate [cytosol]

511. L-Fucose 1-phosphate diffusion extracellular to periplasm
   L-Fucose 1-phosphate [extracellular space] <-> L-Fucose 1-phosphate [periplasm]

512. Fucose 1-phosphate transport via phosphate antiport, periplasmatic
   L-Fucose 1-phosphate [periplasm] + 2 hydrogenphosphate [cytosol] <-> L-Fucose 1-phosphate [cytosol] + 2 hydrogenphosphate [periplasm]

513. Fumarate diffusion extracellular to periplasm
   Fumarate [extracellular space] <-> Fumarate [periplasm]

514. Fumarate transport via proton symport (2 H), periplasmatic
   Fumarate [periplasm] + 2 proton [periplasm] -> Fumarate [cytosol] + 2 proton [cytosol]

515. Fumarate transport via diffusion, periplasmatic
   Fumarate [cytosol] <-> Fumarate [periplasm]

516. fumarate irreversible transport via symport, periplasmatic
   Fumarate [periplasm] + proton [periplasm] -> Fumarate [cytosol] + proton [cytosol]

517. fluvstatin-glucuronide diffusion extracellular to periplasm
   fluvstatin-glucuronide [extracellular space] <-> fluvstatin-glucuronide [periplasm]

518. Glucuronate transport in via proton symport fluvstatin-glucuronide, periplasmatic
   fluvstatin-glucuronide [periplasm] + proton [periplasm] -> fluvstatin-glucuronide [cytosol] + proton [cytosol]

519. des-isopropyl-dihydro-fluvastatin-tetranor-glucuronide diffusion extracellular to periplasm
   des-isopropyl-dihydro-fluvastatin-tetranor-glucuronide [extracellular space] <-> des-isopropyl-dihydro-fluvastatin-tetranor-glucuronide [periplasm]

520. Glucuronate transport in via proton symport des-isopropyl-dihydro-fluvastatin-tetranor-glucuronide, periplasmatic
   des-isopropyl-dihydro-fluvastatin-tetranor-glucuronide [periplasm] + proton [periplasm] -> des-isopropyl-dihydro-fluvastatin-tetranor-glucuronide [cytosol] + proton [cytosol]

521. beta-glucuronidase reaction product export des-isopropyl-dihydro-fluvastatin-tetranor, periplasmatic
   des-isopropyl-dihydro-fluvastatin-tetranor [cytosol] -> des-isopropyl-dihydro-fluvastatin-tetranor [periplasm]

522. des-isopropyl-dihydro-fluvastatin-tetranor diffusion extracellular to periplasm
   des-isopropyl-dihydro-fluvastatin-tetranor [extracellular space] <-> des-isopropyl-dihydro-fluvastatin-tetranor [periplasm]

523. beta-glucuronidase reaction product export fluvastatin, periplasmatic
   fluvastatin [cytosol] -> fluvastatin [periplasm]

524. fluvastatin diffusion extracellular to periplasm
   fluvastatin [extracellular space] <-> fluvastatin [periplasm]

525. D-Glucose 6-phosphate diffusion extracellular to periplasm
   D-Glucose 6-phosphate [extracellular space] <-> D-Glucose 6-phosphate [periplasm]

526. Glucose-6-phosphate transport via phosphate antiport, periplasmatic
   D-Glucose 6-phosphate [periplasm] + 2 hydrogenphosphate [cytosol] -> D-Glucose 6-phosphate [cytosol] + 2 hydrogenphosphate [periplasm]

527. D-Galactonate diffusion extracellular to periplasm
   D-Galactonate [extracellular space] <-> D-Galactonate [periplasm]

528. D-galactonate transport via proton symport, reversible, periplasmatic
   D-Galactonate [periplasm] + proton [periplasm] <-> D-Galactonate [cytosol] + proton [cytosol]

529. D-Galactarate diffusion extracellular to periplasm
   D-Galactarate [extracellular space] <-> D-Galactarate [periplasm]

530. galactarate transport in via proton symport, periplasmatic
   D-Galactarate [periplasm] + proton [periplasm] <-> D-Galactarate [cytosol] + proton [cytosol]

531. galactitol diffusion extracellular to periplasm
   galactitol [extracellular space] <-> galactitol [periplasm]

532. Galactitol transport via PEP:Pyr PTS, periplasmatic
   galactitol [periplasm] + Phosphoenolpyruvate [cytosol] -> Galactitol 1-phosphate [cytosol] + Pyruvate [cytosol]

533. galacturonate transport in via proton symport, periplasmatic
   D-Galacturonate [cytosol] + proton [cytosol] <-> D-Galacturonate [periplasm] + proton [periplasm]

534. D-Galacturonate diffusion extracellular to periplasm
   D-Galacturonate [extracellular space] <-> D-Galacturonate [periplasm]

535. D-Galactose diffusion extracellular to periplasm
   D-Galactose [extracellular space] <-> D-Galactose [periplasm]

536. D-galactose transport via ABC system, periplasmatic, EC 3.6.3.17
   ATP [cytosol] + D-Galactose [periplasm] + Water [cytosol] -> ADP [cytosol] + D-Galactose [cytosol] + proton [cytosol] + hydrogenphosphate [cytosol]

537. Galactose Transport (Uniport), periplasmatic
   D-Galactose [periplasm] <-> D-Galactose [cytosol]

538. D-Galactose Transport via Proton Symport, periplasmatic
   D-Galactose [periplasm] + 2 proton [periplasm] -> D-Galactose [cytosol] + 2 proton [cytosol]

539. D-Glucosamine diffusion extracellular to periplasm
   D-Glucosamine [extracellular space] <-> D-Glucosamine [periplasm]

540. D-glucosamine transport via PEP:Pyr PTS, periplasmatic
   D-Glucosamine [periplasm] + Phosphoenolpyruvate [cytosol] -> D-Glucosamine 6-phosphate [cytosol] + Pyruvate [cytosol]

541. gamma-butyrobetaine transport, periplasmatic
   gamma-butyrobetaine [cytosol] -> gamma-butyrobetaine [periplasm]

542. Glycocholate diffusion extracellular to periplasm
   glycocholate [extracellular space] <-> glycocholate [periplasm]

543. glucuronide-conjugate of 3-methoxy-acetaminophen diffusion extracellular to periplasm
   glucuronide-conjugate of 3-methoxy-acetaminophen [extracellular space] <-> glucuronide-conjugate of 3-methoxy-acetaminophen [periplasm]

544. Glucuronate transport in via proton symport glucuronide-conjugate of 3-methoxy-acetaminophen, periplasmatic
   glucuronide-conjugate of 3-methoxy-acetaminophen [periplasm] + proton [periplasm] -> glucuronide-conjugate of 3-methoxy-acetaminophen [cytosol] + proton [cytosol]

545. D-gluconate diffusion extracellular to periplasm
   D-gluconate [extracellular space] <-> D-gluconate [periplasm]

546. D-gluconate transport via proton symport, reversible, periplasmatic
   D-gluconate [periplasm] + proton [periplasm] <-> D-gluconate [cytosol] + proton [cytosol]

547. D-glucarate(2-) diffusion extracellular to periplasm
   D-glucarate(2-) [extracellular space] <-> D-glucarate(2-) [periplasm]

548. glucarate transport in via proton symport, periplasmatic
   D-glucarate(2-) [periplasm] + proton [periplasm] <-> D-glucarate(2-) [cytosol] + proton [cytosol]

549. D-glucuronate diffusion extracellular to periplasm
   D-glucuronate [extracellular space] <-> D-glucuronate [periplasm]

550. glucuronate transport in via proton symport, periplasmatic
   D-glucuronate [periplasm] + proton [periplasm] <-> D-glucuronate [cytosol] + proton [cytosol]

551. D-glucose diffusion extracellular to periplasm
   D-glucose [extracellular space] <-> D-glucose [periplasm]

552. D-glucose transport via ABC system, periplasmatic, EC 3.6.3.17
   ATP [cytosol] + D-glucose [periplasm] + Water [cytosol] -> ADP [cytosol] + D-glucose [cytosol] + proton [cytosol] + hydrogenphosphate [cytosol]

553. D-glucose transport via PEP:Pyr PTS, periplasmatic
   D-glucose [periplasm] + Phosphoenolpyruvate [cytosol] -> D-Glucose 6-phosphate [cytosol] + Pyruvate [cytosol]

554. L-glutamine diffusion extracellular to periplasm
   L-glutamine [extracellular space] <-> L-glutamine [periplasm]

555. L-glutamine transport via ABC system, periplasmatic, EC 3.6.3.21
   ATP [cytosol] + L-glutamine [periplasm] + Water [cytosol] -> ADP [cytosol] + L-glutamine [cytosol] + proton [cytosol] + hydrogenphosphate [cytosol]

556. L-glutamine reversible transport via proton symport, periplasmatic
   L-glutamine [periplasm] + proton [periplasm] <-> L-glutamine [cytosol] + proton [cytosol]

557. Galantamine Glucuronide diffusion extracellular to periplasm
   Galantamine Glucuronide [extracellular space] <-> Galantamine Glucuronide [periplasm]

558. Glucuronate transport in via proton symport Galantamine Glucuronide, periplasmatic
   Galantamine Glucuronide [periplasm] + proton [periplasm] -> Galantamine Glucuronide [cytosol] + proton [cytosol]

559. beta-glucuronidase reaction product export Galantamine, periplasmatic
   Galantamine [cytosol] -> Galantamine [periplasm]

560. Galantamine diffusion extracellular to periplasm
   Galantamine [extracellular space] <-> Galantamine [periplasm]

561. L-glutamate diffusion extracellular to periplasm
   L-glutamate [extracellular space] <-> L-glutamate [periplasm]

562. L-glutamate transport via ABC system, periplasmatic, EC 3.6.3.21
   ATP [cytosol] + L-glutamate [periplasm] + Water [cytosol] -> ADP [cytosol] + L-glutamate [cytosol] + proton [cytosol] + hydrogenphosphate [cytosol]

563. L-glutamate transport in via proton symport, periplasmatic
   L-glutamate [periplasm] + proton [periplasm] -> L-glutamate [cytosol] + proton [cytosol]

564. Major Facilitator (Mfs) Tcdb:2.A.18.6.3, periplasmatic
   L-glutamate [periplasm] + Sodium [periplasm] -> L-glutamate [cytosol] + Sodium [cytosol]

565. Glycyl-L-asparagine diffusion extracellular to periplasm
   Glycyl-L-asparagine [extracellular space] <-> Glycyl-L-asparagine [periplasm]

566. Glycyl-L-asparagine transport via ABC system, periplasmatic
   ATP [cytosol] + Glycyl-L-asparagine [periplasm] + Water [cytosol] -> ADP [cytosol] + Glycyl-L-asparagine [cytosol] + proton [cytosol] + hydrogenphosphate [cytosol]

567. Glycyl-L-aspartate diffusion extracellular to periplasm
   Glycyl-L-aspartate [extracellular space] <-> Glycyl-L-aspartate [periplasm]

568. Glycyl-L-aspartate transport via ABC system, periplasmatic
   ATP [cytosol] + Glycyl-L-aspartate [periplasm] + Water [cytosol] -> ADP [cytosol] + Glycyl-L-aspartate [cytosol] + proton [cytosol] + hydrogenphosphate [cytosol]

569. glycine betaine diffusion extracellular to periplasm
   glycine betaine [extracellular space] <-> glycine betaine [periplasm]

570. Glycine betaine transport via ABC system, periplasmatic
   ATP [cytosol] + glycine betaine [periplasm] + Water [cytosol] -> ADP [cytosol] + glycine betaine [cytosol] + proton [cytosol] + hydrogenphosphate [cytosol]

571. Glycine betaine transport via proton symport, reversible, periplasmatic
   glycine betaine [periplasm] + proton [periplasm] <-> glycine betaine [cytosol] + proton [cytosol]

572. Glycerol 3-phosphate diffusion extracellular to periplasm
   Glycerol 3-phosphate [extracellular space] <-> Glycerol 3-phosphate [periplasm]

573. sn-Glycerol 3-phosphate transport via ABC system, periplasmatic, EC 3.6.3.20
   ATP [cytosol] + Glycerol 3-phosphate [periplasm] + Water [cytosol] -> ADP [cytosol] + Glycerol 3-phosphate [cytosol] + proton [cytosol] + hydrogenphosphate [cytosol]

574. glycerol-3-phosphate transport in via proton symport irreversible, periplasmatic
   Glycerol 3-phosphate [periplasm] + proton [periplasm] -> Glycerol 3-phosphate [cytosol] + proton [cytosol]

575. Gly-Cys diffusion extracellular to periplasm
   Gly-Cys [extracellular space] <-> Gly-Cys [periplasm]

576. Gly-Cys ABC transporter, periplasmatic
   ATP [cytosol] + Gly-Cys [periplasm] + Water [cytosol] -> ADP [cytosol] + Gly-Cys [cytosol] + proton [cytosol] + hydrogenphosphate [cytosol]

577. Glycerol diffusion extracellular to periplasm
   Glycerol [extracellular space] <-> Glycerol [periplasm]

578. Glycerol Transport via Channel, periplasmatic
   Glycerol [cytosol] <-> Glycerol [periplasm]

579. Glycyl-L-glutamine diffusion extracellular to periplasm
   Glycyl-L-glutamine [extracellular space] <-> Glycyl-L-glutamine [periplasm]

580. Glycyl-L-glutamine transport via ABC system, periplasmatic
   ATP [cytosol] + Glycyl-L-glutamine [periplasm] + Water [cytosol] -> ADP [cytosol] + Glycyl-L-glutamine [cytosol] + proton [cytosol] + hydrogenphosphate [cytosol]

581. Glycyl-L-glutamate diffusion extracellular to periplasm
   Glycyl-L-glutamate [extracellular space] <-> Glycyl-L-glutamate [periplasm]

582. Glycyl-L-glutamate transport via ABC system, periplasmatic
   ATP [cytosol] + Glycyl-L-glutamate [periplasm] + Water [cytosol] -> ADP [cytosol] + Glycyl-L-glutamate [cytosol] + proton [cytosol] + hydrogenphosphate [cytosol]

583. Glycylleucine diffusion extracellular to periplasm
   Glycylleucine [extracellular space] <-> Glycylleucine [periplasm]

584. Transport of Glycylleucine by the Apical Pept1 Amino Acid Transporters, periplasmatic
   Glycylleucine [periplasm] + proton [periplasm] -> Glycylleucine [cytosol] + proton [cytosol]

585. Glycyl-L-methionine diffusion extracellular to periplasm
   Glycyl-L-methionine [extracellular space] <-> Glycyl-L-methionine [periplasm]

586. Glycyl-L-methionine transport via ABC system, periplasmatic
   ATP [cytosol] + Glycyl-L-methionine [periplasm] + Water [cytosol] -> ADP [cytosol] + Glycyl-L-methionine [cytosol] + proton [cytosol] + hydrogenphosphate [cytosol]

587. Glycylphenylalanine diffusion extracellular to periplasm
   Glycylphenylalanine [extracellular space] <-> Glycylphenylalanine [periplasm]

588. Glycyl-L-phenylalanine transport via ABC system, periplasmatic
   ATP [cytosol] + Glycylphenylalanine [periplasm] + Water [cytosol] -> ADP [cytosol] + Glycylphenylalanine [cytosol] + proton [cytosol] + hydrogenphosphate [cytosol]

589. Glycylproline diffusion extracellular to periplasm
   Glycylproline [extracellular space] <-> Glycylproline [periplasm]

590. Glycyl-L-proline transport via ABC system, periplasmatic
   ATP [cytosol] + Glycylproline [periplasm] + Water [cytosol] -> ADP [cytosol] + Glycylproline [cytosol] + proton [cytosol] + hydrogenphosphate [cytosol]

591. Glycyl-L-tyrosine diffusion extracellular to periplasm
   Glycyl-L-tyrosine [extracellular space] <-> Glycyl-L-tyrosine [periplasm]

592. Glycyl-L-tyrosine transport via ABC system, periplasmatic
   ATP [cytosol] + Glycyl-L-tyrosine [periplasm] + Water [cytosol] -> ADP [cytosol] + Glycyl-L-tyrosine [cytosol] + proton [cytosol] + hydrogenphosphate [cytosol]

593. Glycine diffusion extracellular to periplasm
   Glycine [extracellular space] <-> Glycine [periplasm]

594. Glycine Reversible Transport via Proton Symport, periplasmatic
   Glycine [periplasm] + proton [periplasm] <-> Glycine [cytosol] + proton [cytosol]

595. Gemfibrozil 1-O-Beta-Glucuronide diffusion extracellular to periplasm
   Gemfibrozil 1-O-Beta-Glucuronide [extracellular space] <-> Gemfibrozil 1-O-Beta-Glucuronide [periplasm]

596. Glucuronate transport in via proton symport Gemfibrozil 1-O-Beta-Glucuronide, periplasmatic
   Gemfibrozil 1-O-Beta-Glucuronide [periplasm] + proton [periplasm] -> Gemfibrozil 1-O-Beta-Glucuronide [cytosol] + proton [cytosol]

597. M3 Glucuronide diffusion extracellular to periplasm
   M3 Glucuronide [extracellular space] <-> M3 Glucuronide [periplasm]

598. Glucuronate transport in via proton symport M3 Glucuronide, periplasmatic
   M3 Glucuronide [periplasm] + proton [periplasm] -> M3 Glucuronide [cytosol] + proton [cytosol]

599. beta-glucuronidase reaction product export Gemfibrozil M3 (Benzoic Acid Metabolite), periplasmatic
   Gemfibrozil M3 (Benzoic Acid Metabolite) [cytosol] -> Gemfibrozil M3 (Benzoic Acid Metabolite) [periplasm]

600. Gemfibrozil M3 (Benzoic Acid Metabolite) diffusion extracellular to periplasm
   Gemfibrozil M3 (Benzoic Acid Metabolite) [extracellular space] <-> Gemfibrozil M3 (Benzoic Acid Metabolite) [periplasm]

601. M2 Glucuronide diffusion extracellular to periplasm
   M2 Glucuronide [extracellular space] <-> M2 Glucuronide [periplasm]

602. Glucuronate transport in via proton symport M2 Glucuronide, periplasmatic
   M2 Glucuronide [periplasm] + proton [periplasm] -> M2 Glucuronide [cytosol] + proton [cytosol]

603. beta-glucuronidase reaction product export Gemfibrozil M2 (Benzyl Alcohol Metabolite), periplasmatic
   Gemfibrozil M2 (Benzyl Alcohol Metabolite) [cytosol] -> Gemfibrozil M2 (Benzyl Alcohol Metabolite) [periplasm]

604. Gemfibrozil M2 (Benzyl Alcohol Metabolite) diffusion extracellular to periplasm
   Gemfibrozil M2 (Benzyl Alcohol Metabolite) [extracellular space] <-> Gemfibrozil M2 (Benzyl Alcohol Metabolite) [periplasm]

605. M1 Glucuronide diffusion extracellular to periplasm
   M1 Glucuronide [extracellular space] <-> M1 Glucuronide [periplasm]

606. Glucuronate transport in via proton symport M1 Glucuronide, periplasmatic
   M1 Glucuronide [periplasm] + proton [periplasm] -> M1 Glucuronide [cytosol] + proton [cytosol]

607. beta-glucuronidase reaction product export Gemfibrozil M1 (4-Ring Hydroxylated Metabolite), periplasmatic
   Gemfibrozil M1 (4-Ring Hydroxylated Metabolite) [cytosol] -> Gemfibrozil M1 (4-Ring Hydroxylated Metabolite) [periplasm]

608. Gemfibrozil M1 (4-Ring Hydroxylated Metabolite) diffusion extracellular to periplasm
   Gemfibrozil M1 (4-Ring Hydroxylated Metabolite) [extracellular space] <-> Gemfibrozil M1 (4-Ring Hydroxylated Metabolite) [periplasm]

609. beta-glucuronidase reaction product export Gemfibrozil, periplasmatic
   Gemfibrozil [cytosol] -> Gemfibrozil [periplasm]

610. Gemfibrozil diffusion extracellular to periplasm
   Gemfibrozil [extracellular space] <-> Gemfibrozil [periplasm]

611. Guanosine diffusion extracellular to periplasm
   Guanosine [extracellular space] <-> Guanosine [periplasm]

612. Guanosine Transport in via Proton Symport Reversible, periplasmatic
   Guanosine [periplasm] + proton [periplasm] <-> Guanosine [cytosol] + proton [cytosol]

613. glucuronide-thiomethyl-acetaminophen conjugate diffusion extracellular to periplasm
   glucuronide-thiomethyl-acetaminophen conjugate [extracellular space] <-> glucuronide-thiomethyl-acetaminophen conjugate [periplasm]

614. Glucuronate transport in via proton symport glucuronide-thiomethyl-acetaminophen conjugate, periplasmatic
   glucuronide-thiomethyl-acetaminophen conjugate [periplasm] + proton [periplasm] -> glucuronide-thiomethyl-acetaminophen conjugate [cytosol] + proton [cytosol]

615. Water diffusion extracellular to periplasm
   Water [extracellular space] <-> Water [periplasm]

616. H2O Transport via Diffusion, periplasmatic
   Water [periplasm] <-> Water [cytosol]

617. hydrogen transport, periplasmatic
   Hydrogen [cytosol] <-> Hydrogen [periplasm]

618. Hydrogen diffusion extracellular to periplasm
   Hydrogen [extracellular space] <-> Hydrogen [periplasm]

619. Hexadecanoate (n-C16:0) diffusion extracellular to periplasm
   Hexadecanoate (n-C16:0) [extracellular space] <-> Hexadecanoate (n-C16:0) [periplasm]

620. Hexadecanoate transport via proton symport, periplasmatic
   proton [periplasm] + Hexadecanoate (n-C16:0) [periplasm] -> proton [cytosol] + Hexadecanoate (n-C16:0) [cytosol]

621. hexanesulfonate diffusion extracellular to periplasm
   hexanesulfonate [extracellular space] <-> hexanesulfonate [periplasm]

622. hexanesulfonate transport via ABC system, periplasmatic
   ATP [cytosol] + Water [cytosol] + hexanesulfonate [periplasm] -> ADP [cytosol] + proton [cytosol] + hexanesulfonate [cytosol] + hydrogenphosphate [cytosol]

623. Mercury (Hg+2) ABC transporter, periplasmatic
   ATP [cytosol] + Water [cytosol] + Hg2+ [cytosol] -> ADP [cytosol] + proton [cytosol] + Hg2+ [periplasm] + hydrogenphosphate [cytosol]

624. Hg2+ diffusion extracellular to periplasm
   Hg2+ [extracellular space] <-> Hg2+ [periplasm]

625. L-histidine diffusion extracellular to periplasm
   L-histidine [extracellular space] <-> L-histidine [periplasm]

626. Transport of L-Histidine by Y+ Transporter, periplasmatic
   L-histidine [cytosol] <-> L-histidine [periplasm]

627. L-histidine transport via ABC system, periplasmatic, EC 3.6.3.21
   ATP [cytosol] + Water [cytosol] + L-histidine [periplasm] -> ADP [cytosol] + proton [cytosol] + L-histidine [cytosol] + hydrogenphosphate [cytosol]

628. L histidine transport in via proton symport, periplasmatic
   proton [periplasm] + L-histidine [periplasm] -> proton [cytosol] + L-histidine [cytosol]

629. Hesperetin 3,7-Diglucuronide diffusion extracellular to periplasm
   Hesperetin 3,7-Diglucuronide [extracellular space] <-> Hesperetin 3,7-Diglucuronide [periplasm]

630. Glucuronate transport in via proton symport Hesperetin 3 7-Diglucuronide, periplasmatic
   proton [periplasm] + Hesperetin 3,7-Diglucuronide [periplasm] -> proton [cytosol] + Hesperetin 3,7-Diglucuronide [cytosol]

631. Hesperetin 3-O-Glucuronide 7-Sulfate diffusion extracellular to periplasm
   Hesperetin 3-O-Glucuronide 7-Sulfate [extracellular space] <-> Hesperetin 3-O-Glucuronide 7-Sulfate [periplasm]

632. Glucuronate transport in via proton symport Hesperetin 3-O-Glucuronide 7-Sulfate, periplasmatic
   proton [periplasm] + Hesperetin 3-O-Glucuronide 7-Sulfate [periplasm] -> proton [cytosol] + Hesperetin 3-O-Glucuronide 7-Sulfate [cytosol]

633. Hesperetin 3-O-Glucuronide (Aglycone Of Hesperidin) diffusion extracellular to periplasm
   Hesperetin 3-O-Glucuronide (Aglycone Of Hesperidin) [extracellular space] <-> Hesperetin 3-O-Glucuronide (Aglycone Of Hesperidin) [periplasm]

634. Glucuronate transport in via proton symport Hesperetin 3-O-Glucuronide (Aglycone Of Hesperidin), periplasmatic
   proton [periplasm] + Hesperetin 3-O-Glucuronide (Aglycone Of Hesperidin) [periplasm] -> proton [cytosol] + Hesperetin 3-O-Glucuronide (Aglycone Of Hesperidin) [cytosol]

635. beta-glucuronidase reaction product export Hesperetin 3-O-Glucuronide (Aglycone Of Hesperidin), periplasmatic
   Hesperetin 3-O-Glucuronide (Aglycone Of Hesperidin) [cytosol] -> Hesperetin 3-O-Glucuronide (Aglycone Of Hesperidin) [periplasm]

636. beta-glucuronidase reaction product export Hesperetin 3-O-Sulfate, periplasmatic
   Hesperetin 3-O-Sulfate [cytosol] -> Hesperetin 3-O-Sulfate [periplasm]

637. Hesperetin 3-O-Sulfate diffusion extracellular to periplasm
   Hesperetin 3-O-Sulfate [extracellular space] <-> Hesperetin 3-O-Sulfate [periplasm]

638. Hesperetin 7-O-Glucuronide 3-Sulfate diffusion extracellular to periplasm
   Hesperetin 7-O-Glucuronide 3-Sulfate [extracellular space] <-> Hesperetin 7-O-Glucuronide 3-Sulfate [periplasm]

639. Glucuronate transport in via proton symport Hesperetin 7-O-Glucuronide 3-Sulfate, periplasmatic
   proton [periplasm] + Hesperetin 7-O-Glucuronide 3-Sulfate [periplasm] -> proton [cytosol] + Hesperetin 7-O-Glucuronide 3-Sulfate [cytosol]

640. Hesperetin 7-O-Glucuronide (Aglycone Of Hesperidin) diffusion extracellular to periplasm
   Hesperetin 7-O-Glucuronide (Aglycone Of Hesperidin) [extracellular space] <-> Hesperetin 7-O-Glucuronide (Aglycone Of Hesperidin) [periplasm]

641. Glucuronate transport in via proton symport Hesperetin 7-O-Glucuronide (Aglycone Of Hesperidin), periplasmatic
   proton [periplasm] + Hesperetin 7-O-Glucuronide (Aglycone Of Hesperidin) [periplasm] -> proton [cytosol] + Hesperetin 7-O-Glucuronide (Aglycone Of Hesperidin) [cytosol]

642. beta-glucuronidase reaction product export Hesperetin 7-O-Glucuronide (Aglycone Of Hesperidin), periplasmatic
   Hesperetin 7-O-Glucuronide (Aglycone Of Hesperidin) [cytosol] -> Hesperetin 7-O-Glucuronide (Aglycone Of Hesperidin) [periplasm]

643. beta-glucuronidase reaction product export Hesperetin 7-O-Sulfate, periplasmatic
   Hesperetin 7-O-Sulfate [cytosol] -> Hesperetin 7-O-Sulfate [periplasm]

644. Hesperetin 7-O-Sulfate diffusion extracellular to periplasm
   Hesperetin 7-O-Sulfate [extracellular space] <-> Hesperetin 7-O-Sulfate [periplasm]

645. beta-glucuronidase reaction product export Hesperetin, periplasmatic
   Hesperetin [cytosol] -> Hesperetin [periplasm]

646. Hesperetin diffusion extracellular to periplasm
   Hesperetin [extracellular space] <-> Hesperetin [periplasm]

647. Hypoxanthine diffusion extracellular to periplasm
   Hypoxanthine [extracellular space] <-> Hypoxanthine [periplasm]

648. Hypoxanthine transport irreversible, periplasmatic
   Hypoxanthine [periplasm] -> Hypoxanthine [cytosol]

649. proton diffusion extracellular to periplasm
   proton [extracellular space] <-> proton [periplasm]

650. ibuprofen acyl glucuronide diffusion extracellular to periplasm
   ibuprofen acyl glucuronide [extracellular space] <-> ibuprofen acyl glucuronide [periplasm]

651. Glucuronate transport in via proton symport ibuprofen acyl glucuronide, periplasmatic
   proton [periplasm] + ibuprofen acyl glucuronide [periplasm] -> proton [cytosol] + ibuprofen acyl glucuronide [cytosol]

652. beta-glucuronidase reaction product export ibuprofen-S, periplasmatic
   ibuprofen-S [cytosol] -> ibuprofen-S [periplasm]

653. ibuprofen-S diffusion extracellular to periplasm
   ibuprofen-S [extracellular space] <-> ibuprofen-S [periplasm]

654. L-Idonate diffusion extracellular to periplasm
   L-Idonate [extracellular space] <-> L-Idonate [periplasm]

655. L-idonate transport via proton symport, reversible, periplasmatic, EC 3.6.3
   proton [periplasm] + L-Idonate [periplasm] <-> proton [cytosol] + L-Idonate [cytosol]

656. L-isoleucine diffusion extracellular to periplasm
   L-isoleucine [extracellular space] <-> L-isoleucine [periplasm]

657. L-isoleucine transport via ABC system, periplasmatic
   ATP [cytosol] + Water [cytosol] + L-isoleucine [periplasm] -> ADP [cytosol] + proton [cytosol] + L-isoleucine [cytosol] + hydrogenphosphate [cytosol]

658. L-isoleucine reversible transport via proton symport, periplasmatic
   proton [periplasm] + L-isoleucine [periplasm] <-> proton [cytosol] + L-isoleucine [cytosol]

659. Indomethacin Glucuronide diffusion extracellular to periplasm
   Indomethacin Glucuronide [extracellular space] <-> Indomethacin Glucuronide [periplasm]

660. Glucuronate transport in via proton symport Indomethacin Glucuronide, periplasmatic
   proton [periplasm] + Indomethacin Glucuronide [periplasm] -> proton [cytosol] + Indomethacin Glucuronide [cytosol]

661. beta-glucuronidase reaction product export Indomethacin, periplasmatic
   Indomethacin [cytosol] -> Indomethacin [periplasm]

662. Indomethacin diffusion extracellular to periplasm
   Indomethacin [extracellular space] <-> Indomethacin [periplasm]

663. indole-3-acetate diffusion extracellular to periplasm
   indole-3-acetate [extracellular space] <-> indole-3-acetate [periplasm]

664. Indole-3-acetate transport in via proton symport reversible, periplasmatic
   proton [periplasm] + indole-3-acetate [periplasm] <-> proton [cytosol] + indole-3-acetate [cytosol]

665. Indole diffusion extracellular to periplasm
   Indole [extracellular space] <-> Indole [periplasm]

666. Indole transport via proton symport, reversible, periplasmatic
   proton [periplasm] + Indole [periplasm] <-> proton [cytosol] + Indole [cytosol]

667. Inosine diffusion extracellular to periplasm
   Inosine [extracellular space] <-> Inosine [periplasm]

668. Inosine Transport in via Proton Symport, Reversible, periplasmatic
   proton [periplasm] + Inosine [periplasm] <-> proton [cytosol] + Inosine [cytosol]

669. Indanyl Glucuronide M1 diffusion extracellular to periplasm
   Indanyl Glucuronide M1 [extracellular space] <-> Indanyl Glucuronide M1 [periplasm]

670. Glucuronate transport in via proton symport Indanyl Glucuronide M1, periplasmatic
   proton [periplasm] + Indanyl Glucuronide M1 [periplasm] -> proton [cytosol] + Indanyl Glucuronide M1 [cytosol]

671. beta-glucuronidase reaction product export Indinavir, periplasmatic
   Indinavir [cytosol] -> Indinavir [periplasm]

672. Indinavir diffusion extracellular to periplasm
   Indinavir [extracellular space] <-> Indinavir [periplasm]

673. Isethionic acid diffusion extracellular to periplasm
   Isethionic acid [extracellular space] <-> Isethionic acid [periplasm]

674. isethionate transport via ABC system, periplasmatic
   ATP [cytosol] + Water [cytosol] + Isethionic acid [periplasm] -> ADP [cytosol] + proton [cytosol] + Isethionic acid [cytosol] + hydrogenphosphate [cytosol]

675. Isoniazid diffusion extracellular to periplasm
   Isoniazid [extracellular space] <-> Isoniazid [periplasm]

676. Isoniazid permease, periplasmatic
   Isoniazid [periplasm] <-> Isoniazid [cytosol]

677. Isosorbide 5-Mononitrate 2-Beta-D-Glucuronide diffusion extracellular to periplasm
   Isosorbide 5-Mononitrate 2-Beta-D-Glucuronide [extracellular space] <-> Isosorbide 5-Mononitrate 2-Beta-D-Glucuronide [periplasm]

678. Glucuronate transport in via proton symport Isosorbide 5-Mononitrate 2-Beta-D-Glucuronide, periplasmatic
   proton [periplasm] + Isosorbide 5-Mononitrate 2-Beta-D-Glucuronide [periplasm] -> proton [cytosol] + Isosorbide 5-Mononitrate 2-Beta-D-Glucuronide [cytosol]

679. beta-glucuronidase reaction product export Isosorbide 5-Mononitrate, periplasmatic
   Isosorbide 5-Mononitrate [cytosol] -> Isosorbide 5-Mononitrate [periplasm]

680. Isosorbide 5-Mononitrate  diffusion extracellular to periplasm
   Isosorbide 5-Mononitrate [extracellular space] <-> Isosorbide 5-Mononitrate [periplasm]

681. Ketoprofen Glucuronide diffusion extracellular to periplasm
   Ketoprofen Glucuronide [extracellular space] <-> Ketoprofen Glucuronide [periplasm]